One subsystem of Model Exported from COBRA Toolbox (emilpaulitz/PCM), a genome-scale metabolic model of Arabidopsis thaliana: 19 reactions and 27 genes.

- [PR0101] Isopentenyl_diphosphate <=> Dimethylallyl_diphosphate in the chloroplast. isopentenyl-diphosphate Delta3-Delta2-isomerase (EC 5.3.3.2), encoded by lcl_AYRZ02000005.1_prot_PHT82534.1_1988 or lcl_AYRZ02000005.1_prot_PHT82535.1_1989. Rhea 23284, 23285; KEGG R01123; MetaNetX MNXR100796.
- [PR0101] Isopentenyl_diphosphate + Dimethylallyl_diphosphate => Diphosphate, Pyrophosphate + Geranyl_diphosphate in the chloroplast. dimethylallyltranstransferase_d0 (EC 2.5.1.1), no gene assigned. Rhea 22408, 22409; KEGG R01658; MetaNetX MNXR97512.
- Cytidine triphosphate + H+, proton + 2-C-Methyl-D-erythritol_4-phosphate <=> Diphosphate, Pyrophosphate + 4-Cytidine_5-diphospho-2-C-methyl-D-erythritol in the chloroplast. 2-C-methyl-D-erythritol 4-phosphate cytidylyltransferase (EC 2.7.7.60), no gene assigned. Rhea 13429, 13430; KEGG R05633; MetaNetX MNXR153215.
- [PR0101] Isopentenyl_diphosphate + [PR010301] trans_trans-Farnesyl_diphosphate <=> Diphosphate, Pyrophosphate + Geranylgeranyl_diphosphate in the chloroplast. geranylgeranyl pyrophosphate synthetase d0 (EC 2.5.1.29), no gene assigned. Rhea 17653, 17654; KEGG R02061; MetaNetX MNXR198305.
- 3 NADPH + 3 H+, proton + Geranylgeranyl_diphosphate => 3 NADP+ + [PR010401] Phytyl_diphosphate in the chloroplast. geranylgeranyl reductase (EC 1.3.1.83), encoded by lcl_AYRZ02000003.1_prot_PHT88351.1_3230. KEGG R02063; MetaNetX MNXR145003.
- 3 H+, proton + [PR0101] Isopentenyl_diphosphate + Geranylgeranyl_diphosphate => Diphosphate, Pyrophosphate + all-trans-Pentaprenyl diphosphate in the chloroplast. geranylgeranyl-diphosphate:isopentenyl-diphosphate transtransferase (EC 2.5.1.81), encoded by A0A0U3BRC5. Rhea 25694, 25695; KEGG R07475; MetaNetX MNXR145011. Imported from aragem model, gpr from Uniprot
- 3 H+, proton + 2 [PR0101] Isopentenyl_diphosphate + Geranylgeranyl_diphosphate => 2 Diphosphate, Pyrophosphate + all-trans-Hexaprenyl diphosphate in the chloroplast. geranylgeranyl-diphosphate:isopentenyl-diphosphate transferase (adding 2 isopentenyl units) (EC 2.5.1.82), encoded by GRMZM2G112728_T05.CDS or GRMZM2G163809_T05.CDS or GRMZM2G112728_T03.CDS or GRMZM2G115077_T01.CDS or GRMZM2G112728_T01.CDS or GRMZM2G163809_T03.CDS or GRMZM2G163809_T06.CDS or GRMZM2G112728_T06.CDS or GRMZM2G112728_T04.CDS or GRMZM2G163809_T04.CDS or GRMZM2G112728_T02.CDS or GRMZM2G163809_T01.CDS or GRMZM2G163809_T02.CDS. Rhea 27555, 27556; KEGG R09246; MetaNetX MNXR112683. Evidence and GPR from Uniprot or BRENDA
- Adenosine 5-triphosphate + 4-Cytidine_5-diphospho-2-C-methyl-D-erythritol => Adenosine 5-diphosphate + H+, proton + 2-Phospho-4-cytidine_5-diphospho-2-C-methyl-D-erythritol in the chloroplast. CDP-ME_kinase (EC 2.7.1.148), encoded by T459_01837. Rhea 18437, 18438; KEGG R05634; MetaNetX MNXR153163.
- 2 H+, proton + 2 Reduced ferredoxin + [PR0101] 1-Hydroxy-2-methyl-2-butenyl_4-diphosphate => H2O, water + 2 Oxidized ferredoxin + Dimethylallyl_diphosphate in the chloroplast. dimethylallyl diphosphate:ferredoxin oxidoreductase (EC 1.17.7.4), no gene assigned. KEGG R08210; MetaNetX MNXR111778.
- Dimethylallyl_diphosphate => Diphosphate, Pyrophosphate + Isoprene in the chloroplast. dimethylallyl-diphosphate diphosphate-lyase (isoprene-forming) (EC 4.2.3.27), encoded by Q50L36. Rhea 13369, 13370; KEGG R08199; MetaNetX MNXR111770. Evidence and GPR from Uniprot or BRENDA
- Pyruvate + H+, proton + Glyceraldehyde 3-phosphate => CO2, carbon dioxide + 1-Deoxy-D-xylulose_5-phosphate in the chloroplast. 1-deoxy-D-xylulose-5-phosphate_synthase (EC 2.2.1.7), encoded by lcl_AYRZ02000001.1_prot_PHT95029.1_2911. Rhea 12605, 12606; KEGG R05636; MetaNetX MNXR153417.
- NADP+ + 2-C-Methyl-D-erythritol_4-phosphate <=> NADPH + H+, proton + 1-Deoxy-D-xylulose_5-phosphate in the chloroplast. 1-deoxy-D-xylulose-5-phosphate_isomeroreductase (EC 1.1.1.267), encoded by lcl_AYRZ02000003.1_prot_PHT88181.1_3060. Rhea 13717, 13718; KEGG R05688; MetaNetX MNXR153413.
- H+, proton + 2 Reduced ferredoxin + 2-C-Methyl-D-erythritol 2 4-cyclodiphosphate => H2O, water + 2 Oxidized ferredoxin + [PR0101] 1-Hydroxy-2-methyl-2-butenyl_4-diphosphate in the chloroplast. (E)-4-hydroxy-3-methylbut-2-enyl-diphosphate synthase (EC 1.17.7.1), encoded by T459_28778 or lcl_AYRZ02000011.1_prot_PHT69291.1_2112. KEGG R08689; MetaNetX MNXR196167.
- 3 H+, proton + 7 [PR0101] Isopentenyl_diphosphate + Geranyl_diphosphate => 7 Diphosphate, Pyrophosphate + all-trans-Nonaprenyl diphosphate in the chloroplast. geranyl-diphosphate:isopentenyl-diphosphate transtransferase (adding 7 isopentenyl units) (EC 2.5.1.84), encoded by Os05g0582300 or Os12g0271700. Rhea 27563, 27564; KEGG R09250; MetaNetX MNXR112685. Imported from aragem model, gpr from Uniprot
- 3 H+, proton + 3 [PR0101] Isopentenyl_diphosphate + [PR010301] trans_trans-Farnesyl_diphosphate => 3 Diphosphate, Pyrophosphate + all-trans-Hexaprenyl diphosphate in the chloroplast. (2E,6E)-farnesyl-diphosphate:isopentenyl-diphosphate farnesyltranstransferase (adding 3 isopentenyl units) (EC 2.5.1.83), encoded by GRMZM2G112728_T05.CDS or GRMZM2G163809_T05.CDS or GRMZM2G112728_T03.CDS or GRMZM2G115077_T01.CDS or GRMZM2G112728_T01.CDS or GRMZM2G163809_T03.CDS or GRMZM2G163809_T06.CDS or GRMZM2G112728_T06.CDS or GRMZM2G112728_T04.CDS or GRMZM2G163809_T04.CDS or GRMZM2G112728_T02.CDS or GRMZM2G163809_T01.CDS or GRMZM2G163809_T02.CDS. Rhea 27559, 27560; KEGG R09245; MetaNetX MNXR112682. Evidence and GPR from Uniprot or BRENDA
- 3 H+, proton + 4 [PR0101] Isopentenyl_diphosphate + [PR010301] trans_trans-Farnesyl_diphosphate => 4 Diphosphate, Pyrophosphate + all-trans-Heptaprenyl diphosphate in the chloroplast. (2E,6E)-farnesyl-diphosphate:isopentenyl-diphosphate farnesyltranstransferase (adding 4 isopentenyl units) (EC 2.5.1.30), encoded by GRMZM2G112728_T05.CDS or GRMZM2G163809_T05.CDS or GRMZM2G112728_T03.CDS or GRMZM2G115077_T01.CDS or GRMZM2G112728_T01.CDS or GRMZM2G163809_T03.CDS or GRMZM2G163809_T06.CDS or GRMZM2G112728_T06.CDS or GRMZM2G112728_T04.CDS or GRMZM2G163809_T04.CDS or GRMZM2G112728_T02.CDS or GRMZM2G163809_T01.CDS or GRMZM2G163809_T02.CDS. Rhea 27794, 27795; KEGG R09247; MetaNetX MNXR198028. Evidence and GPR from Uniprot or BRENDA
- 3 H+, proton + 5 [PR0101] Isopentenyl_diphosphate + [PR010301] trans_trans-Farnesyl_diphosphate => 5 Diphosphate, Pyrophosphate + all-trans-Octaprenyl diphosphate in the chloroplast. (2E,6E)-farnesyl-diphosphate:isopentenyl-diphosphate farnesyltranstransferase (adding 5 isopentenyl units) (EC 2.5.1.90), encoded by GRMZM2G112728_T05.CDS or GRMZM2G163809_T05.CDS or GRMZM2G112728_T03.CDS or GRMZM2G115077_T01.CDS or GRMZM2G112728_T01.CDS or GRMZM2G163809_T03.CDS or GRMZM2G163809_T06.CDS or GRMZM2G112728_T06.CDS or GRMZM2G112728_T04.CDS or GRMZM2G163809_T04.CDS or GRMZM2G112728_T02.CDS or GRMZM2G163809_T01.CDS or GRMZM2G163809_T02.CDS. Rhea 27798, 27799; KEGG R09248; MetaNetX MNXR198496. Evidence and GPR from Uniprot or BRENDA
- 2-Phospho-4-cytidine_5-diphospho-2-C-methyl-D-erythritol => Cytidine 5-monophosphate + 2-C-Methyl-D-erythritol 2 4-cyclodiphosphate in the chloroplast. 2-Phospho-4-(cytidine 5'-diphospho)-2-C-methyl-D-erythritol CMP-lyase (cyclizing) (EC 4.6.1.12), encoded by T459_00226 or lcl_AYRZ02000001.1_prot_PHT92344.1_226. Rhea 23864, 23865; KEGG R05637; MetaNetX MNXR188381.
- [PR0101] Isopentenyl_diphosphate + Geranyl_diphosphate => Diphosphate, Pyrophosphate + [PR010301] trans_trans-Farnesyl_diphosphate in the chloroplast. (2E,6E)-farnesyl diphosphate synthase (EC 2.5.1.10), no gene assigned. Rhea 19361, 19362; KEGG R02003; MetaNetX MNXR198625.

Genes: lcl_AYRZ02000005.1_prot_PHT82534.1_1988, lcl_AYRZ02000005.1_prot_PHT82535.1_1989, lcl_AYRZ02000003.1_prot_PHT88351.1_3230, T459_00226, lcl_AYRZ02000001.1_prot_PHT92344.1_226, lcl_AYRZ02000001.1_prot_PHT95029.1_2911, lcl_AYRZ02000003.1_prot_PHT88181.1_3060, T459_01837, T459_28778, lcl_AYRZ02000011.1_prot_PHT69291.1_2112, A0A0U3BRC5, Os05g0582300, Os12g0271700, Q50L36, GRMZM2G112728_T05.CDS, GRMZM2G163809_T05.CDS, GRMZM2G112728_T03.CDS, GRMZM2G115077_T01.CDS, GRMZM2G112728_T01.CDS, GRMZM2G163809_T03.CDS, GRMZM2G163809_T06.CDS, GRMZM2G112728_T06.CDS, GRMZM2G112728_T04.CDS, GRMZM2G163809_T04.CDS, GRMZM2G112728_T02.CDS, GRMZM2G163809_T01.CDS, GRMZM2G163809_T02.CDS

Subsystem: terpenoid backbone biosynthesis